# Cardiolipin Biosynthesis CL(a-13:0/i-15:0/i-24:0/a-25:0) (SMP0046532, PW047438)

Organism: Homo sapiens
Category: Disease

## Summary
Cardiolipin (CL) is an important component of the inner mitochondrial membrane where it constitutes about 20% of the total lipid composition. It is essential for the optimal function of numerous enzymes that are involved in mitochondrial energy metabolism. (Wikipedia) Cardiolipin biosynthesis occurs mainly in the mitochondria, but there also exists an alternative synthesis route for CDP-diacylglycerol that takes place in the endoplasmic reticulum. This second route may supplement this pathway. All membrane-localized enzymes are coloured dark green in the image. First, dihydroxyacetone phosphate (or glycerone phosphate) from glycolysis is used by the cytosolic enzyme glycerol-3-phosphate dehydrogenase [NAD(+)] to synthesize sn-glycerol 3-phosphate. Second, the mitochondrial outer membrane enzyme glycerol-3-phosphate acyltransferase esterifies an acyl-group to the sn-1 position of sn-glycerol 3-phosphate to form 1-acyl-sn-glycerol 3-phosphate (lysophosphatidic acid or LPA). Third, the enzyme 1-acyl-sn-glycerol-3-phosphate acyltransferase converts LPA into phosphatidic acid (PA or 1,2-diacyl-sn-glycerol 3-phosphate) by esterifying an acyl-group to the sn-2 position of the glycerol backbone. PA is then transferred to the inner mitochondrial membrane to continue cardiolipin synthesis. Fourth, magnesium-dependent phosphatidate cytidylyltransferase catalyzes the conversion of PA into CDP-diacylglycerol. Fifth, CDP-diacylglycerol--glycerol-3-phosphate 3-phosphatidyltransferase synthesizes phosphatidylglycerophosphate (PGP). Sixth, phosphatidylglycerophosphatase and protein-tyrosine phosphatase dephosphorylates PGP to form phosphatidylglycerol (PG). Last, cardiolipin synthase catalyzes the synthesis of cardiolipin by transferring a phosphatidyl group from a second CDP-diacylglycerol to PG. It requires a divalent metal cation cofactor. Newly synthesized cardiolipins undergo remodeling, a process carried out by the enzyme tafazzin. A mutated tafazzin gene disrupts this post-synthetic remodeling and causes Barth syndrome (BTHS), an X-linked human disease (PMID: 16973164). BTHS patients seem to lack acyl specificity and consequently, many potential cardiolipin species can exist (PMID: 16226238).

## Reactions
1. NADH + Dihydroxyacetone phosphate + Hydrogen Ion => NAD + Glycerol 3-phosphate; catalyst: Glycerol-3-phosphate dehydrogenase [NAD(+)], cytoplasmic (GPD1)
2. Anteisotridecanoyl-CoA + Glycerol 3-phosphate => Coenzyme A + LPA(a-13:0/0:0); catalyst: Glycerol-3-phosphate acyltransferase 1, mitochondrial (GPAM)
3. Isopentadecanoyl-CoA + LPA(a-13:0/0:0) => Coenzyme A + PA(a-13:0/i-15:0); catalyst: 1-acyl-sn-glycerol-3-phosphate acyltransferase epsilon (AGPAT5)
4. Cytidine triphosphate + PA(a-13:0/i-15:0) => CDP-DG(a-13:0/i-15:0) + Pyrophosphate; catalyst: Phosphatidate cytidylyltransferase 2 (CDS2); EC 2.7.7.41
5. CDP-DG(a-13:0/i-15:0) + Glycerol 3-phosphate => Cytidine monophosphate + PGP(a-13:0/i-15:0); catalyst: CDP-diacylglycerol--glycerol-3-phosphate 3-phosphatidyltransferase, mitochondrial (PGS1); EC 2.7.8.5
6. Water + PGP(a-13:0/i-15:0) => PG(a-13:0/i-15:0) + Phosphate; catalyst: Phosphatidylglycerophosphatase and protein-tyrosine phosphatase 1 (PTPMT1)
7. CDP-DG(i-24:0/a-25:0) + PG(a-13:0/i-15:0) => Cytidine monophosphate + CL(a-13:0/i-15:0/i-24:0/a-25:0); catalyst: Cardiolipin synthase (CRLS1)

## Linked pathways
Glycolysis via Dihydroxyacetone phosphate

## Proteins
Phosphatidate cytidylyltransferase 2 (CDS2, O95674); Cardiolipin synthase (CRLS1, Q9UJA2); CDP-diacylglycerol--glycerol-3-phosphate 3-phosphatidyltransferase, mitochondrial (PGS1, Q32NB8); Glycerol-3-phosphate acyltransferase 1, mitochondrial (GPAM, Q9HCL2); Glycerol-3-phosphate dehydrogenase [NAD(+)], cytoplasmic (GPD1, P21695); Phosphatidylglycerophosphatase and protein-tyrosine phosphatase 1 (PTPMT1, Q8WUK0); 1-acyl-sn-glycerol-3-phosphate acyltransferase epsilon (AGPAT5, Q9NUQ2)

## Metabolites
Anteisotridecanoyl-CoA; CDP-DG(a-13:0/i-15:0); CDP-DG(i-24:0/a-25:0); CL(a-13:0/i-15:0/i-24:0/a-25:0); Coenzyme A; Cytidine monophosphate; Cytidine triphosphate; Dihydroxyacetone phosphate; Glycerol 3-phosphate; Hydrogen Ion; Isopentadecanoyl-CoA; LPA(a-13:0/0:0); NAD; NADH; PA(a-13:0/i-15:0); PG(a-13:0/i-15:0); PGP(a-13:0/i-15:0); Phosphate; Pyrophosphate; Water

## References
PMID 16678169, PMID 21173190, PMID 22409430, PMID 18238778, PMID 16460752, PMID 24549054, PMID 7772607, PMID 14702039, PMID 17974005